Glyoxylate and dicarboxylate metabolism - Burkholderia pseudomallei 668
KEGG pathway bpd00630
Organism: Burkholderia pseudomallei 668 (Prokaryotes > Bacteria > Betaproteobacteria > Burkholderia)
Derived from the reference map by orthology, which does not show that the pathway is active here.
Class: Metabolism > Carbohydrate metabolism

## Glyoxylate cycle (module M00012, complete in this genome)
Step 1: Acetyl-CoA + Oxaloacetate <=> Citrate. Citrate + CoA <=> Acetyl-CoA + H2O + Oxaloacetate (R00351, EC 2.3.3.1, 2.3.3.5). Catalysed by citrate synthase: BURPS668_0942, gltA (BURPS668_A2467); 2-methylcitrate synthase: prpC (BURPS668_A0383).
Step 2: Citrate <=> cis-Aconitate. Citrate <=> cis-Aconitate + H2O (R01325, EC 4.2.1.3). Catalysed by aconitate hydratase: acnA (BURPS668_A2478).
Step 3: cis-Aconitate <=> Isocitrate. Isocitrate <=> cis-Aconitate + H2O (R01900, EC 4.2.1.3). Catalysed by aconitate hydratase: acnA.
Step 4: Isocitrate => Glyoxylate. Isocitrate <=> Succinate + Glyoxylate (R00479, EC 4.1.3.1). Catalysed by isocitrate/methylisocitrate lyase: aceA (BURPS668_2470).
Step 5: Acetyl-CoA + Glyoxylate <=> (S)-Malate. (S)-Malate + CoA <=> Acetyl-CoA + H2O + Glyoxylate (R00472, EC 2.3.3.9). Catalysed by malate synthase: aceB (BURPS668_2475).
Step 6: (S)-Malate <=> Oxaloacetate. (S)-Malate + NAD+ <=> Oxaloacetate + NADH + H+ (R00342, EC 1.1.1.37). Catalysed by malate dehydrogenase: BURPS668_A2474.

## Further reactions
- Acetyl-CoA => Acetoacetyl-CoA. 2 Acetyl-CoA <=> CoA + Acetoacetyl-CoA (R00238, EC 2.3.1.9). Catalysed by acetyl-CoA C-acetyltransferase: BURPS668_0074, BURPS668_0396, bktB (BURPS668_2160), phbA (BURPS668_2165).
- Acetoacetyl-CoA => (R)-3-Hydroxybutanoyl-CoA. (R)-3-Hydroxybutanoyl-CoA + NADP+ <=> Acetoacetyl-CoA + NADPH + H+ (R01977, EC 1.1.1.36). Catalysed by acetoacetyl-CoA reductase: phbB (BURPS668_2164), phbB (BURPS668_A2744).
- 2-Phosphoglycolate => Glycolate. 2-Phosphoglycolate + H2O <=> Glycolate + Orthophosphate (R01334, EC 3.1.3.18). Catalysed by phosphoglycolate phosphatase: BURPS668_2800, gph (BURPS668_3555).
- Glycolate + Oxygen <=> Glyoxylate + Hydrogen peroxide (R00475, EC 1.1.3.15). Catalysed by glycolate dehydrogenase FAD-linked subunit: BURPS668_3296; glycolate dehydrogenase FAD-binding subunit: glcE (BURPS668_3297); glycolate dehydrogenase iron-sulfur subunit: glcF (BURPS668_3298).
- Hydrogen peroxide => Oxygen. 2 Hydrogen peroxide <=> Oxygen + 2 H2O (R00009, EC 1.11.1.6). Catalysed by catalase: BURPS668_0085, katB (BURPS668_A1461), BURPS668_A3115.
- Glyoxylate + L-Glutamate => 2-Oxoglutarate + Glycine. Glycine + 2-Oxoglutarate <=> Glyoxylate + L-Glutamate (R00372, EC 2.6.1.-). Catalysed by 2-aminoadipate transaminase: BURPS668_1154, BURPS668_A2081.
- Glyoxylate => Glycine. L-Alanine + Glyoxylate <=> Pyruvate + Glycine (R00369, EC 2.6.1.-). Catalysed by 2-aminoadipate transaminase: BURPS668_1154, BURPS668_A2081.
- Glycine => L-Serine. 5,10-Methylenetetrahydrofolate + Glycine + H2O <=> Tetrahydrofolate + L-Serine (R00945, EC 2.1.2.1). Catalysed by glycine hydroxymethyltransferase: glyA_1 (BURPS668_3196), glyA_2 (BURPS668_A0828).
- Hydroxypyruvate => D-Glycerate. D-Glycerate + NAD+ <=> Hydroxypyruvate + NADH + H+ (R01388, EC 1.1.1.81). Catalysed by glyoxylate/hydroxypyruvate/2-ketogluconate reductase: tkrA (BURPS668_2094), BURPS668_2809; glyoxylate/hydroxypyruvate reductase: ghrA (BURPS668_0354).
- Hydroxypyruvate => D-Glycerate. D-Glycerate + NADP+ <=> Hydroxypyruvate + NADPH + H+ (R01392, EC 1.1.1.79, 1.1.1.81). Catalysed by glyoxylate/hydroxypyruvate/2-ketogluconate reductase: tkrA, BURPS668_2809; glyoxylate/hydroxypyruvate reductase: ghrA.
- Glycine => Ammonia. Glycine + Tetrahydrofolate + NAD+ <=> 5,10-Methylenetetrahydrofolate + Ammonia + CO2 + NADH + H+ (R01221, EC 1.4.1.27). Catalysed by glycine cleavage system P protein (glycine dehydrogenase): gcvP (BURPS668_3929); dihydrolipoyl dehydrogenase: lpdA (BURPS668_1752), lpdA (BURPS668_2610), lpdA (BURPS668_A3190); glycine cleavage system T protein (aminomethyltransferase): gcvT (BURPS668_3926); glycine cleavage system H protein: gcvH (BURPS668_3927).
- Glyoxylate => 2-Hydroxy-3-oxopropanoate. 2 Glyoxylate <=> 2-Hydroxy-3-oxopropanoate + CO2 (R00013, EC 4.1.1.47). Catalysed by tartronate-semialdehyde synthase: gcl (BURPS668_2259).
- Oxalate => Formate. Oxalate <=> Formate + CO2 (R00522, EC 4.1.1.2). Catalysed by oxalate decarboxylase: oxdD (BURPS668_A1413).
- Formate <=> CO2. Formate + NAD+ <=> H+ + CO2 + NADH (R00519, EC 1.17.1.9). Catalysed by formate dehydrogenase major subunit: fdsA (BURPS668_2902), fdoG (BURPS668_A2396); formate dehydrogenase iron-sulfur subunit: fdsB (BURPS668_2901), fdoH (BURPS668_A2395); formate dehydrogenase subunit delta: fdsD (BURPS668_2903); formate dehydrogenase subunit gamma: BURPS668_2900, fdoI (BURPS668_A2394).
- Glycolate <=> Glyoxylate. Glycolate + NADP+ <=> Glyoxylate + NADPH + H+ (R00465, EC 1.1.1.79). Catalysed by glyoxylate/hydroxypyruvate/2-ketogluconate reductase: tkrA, BURPS668_2809; glyoxylate/hydroxypyruvate reductase: ghrA.
- Glycolate => Glyoxylate. Glycolate + Acceptor <=> Glyoxylate + Reduced acceptor (R00476, EC 1.1.99.14). Catalysed by glycolate dehydrogenase FAD-linked subunit: BURPS668_3296; glycolate dehydrogenase FAD-binding subunit: glcE; glycolate dehydrogenase iron-sulfur subunit: glcF.
- L-Glutamate => L-Glutamine. ATP + L-Glutamate + Ammonia <=> ADP + Orthophosphate + L-Glutamine (R00253, EC 6.3.1.2). Catalysed by glutamine synthetase: glnA (BURPS668_2634), BURPS668_2654, BURPS668_A0728.
- Hydroxypyruvate <=> 2-Hydroxy-3-oxopropanoate (R01394, EC 5.3.1.22). Catalysed by hydroxypyruvate isomerase: BURPS668_2260.
- D-Glycerate <=> 2-Hydroxy-3-oxopropanoate. D-Glycerate + NAD+ <=> 2-Hydroxy-3-oxopropanoate + NADH + H+ (R01745, EC 1.1.1.60). Catalysed by 2-hydroxy-3-oxopropionate reductase: BURPS668_2261.
- D-Glycerate <=> 2-Hydroxy-3-oxopropanoate. D-Glycerate + NADP+ <=> 2-Hydroxy-3-oxopropanoate + NADPH + H+ (R01747, EC 1.1.1.60). Catalysed by 2-hydroxy-3-oxopropionate reductase: BURPS668_2261.
- D-Glycerate => 2-Phospho-D-glycerate. D-Glycerate + ATP <=> 2-Phospho-D-glycerate + ADP (R08572, EC 2.7.1.165). Catalysed by glycerate 2-kinase: glxK (BURPS668_2327), glxK (BURPS668_A0262).
- Acetate => Acetyl-CoA. ATP + Acetate + CoA <=> AMP + Diphosphate + Acetyl-CoA (R00235, EC 6.2.1.1). Catalysed by acetyl-CoA synthetase: BURPS668_1509, acsA (BURPS668_A0628), BURPS668_A0919.
- 4-Hydroxy-2-oxoglutarate <=> Pyruvate + Glyoxylate (R00470, EC 4.1.3.42). Catalysed by 2-dehydro-3-deoxyphosphogluconate aldolase / (4S)-4-hydroxy-2-oxoglutarate aldolase: eda (BURPS668_3406).
- N-Formylderivatives => Formate. N-Formyl-L-glutamate + H2O <=> Formate + L-Glutamate (R00525, EC 3.5.1.68). Catalysed by N-formylglutamate deformylase: hutG (BURPS668_2660).
- N-Formylderivatives => Formate. 10-Formyltetrahydrofolate + H2O <=> Formate + Tetrahydrofolate (R00944, EC 3.5.1.10). Catalysed by formyltetrahydrofolate deformylase: purU (BURPS668_0591), purU (BURPS668_A0839).
- N-Formylderivatives => Formate. L-Formylkynurenine + H2O <=> Formate + L-Kynurenine (R01959, EC 3.5.1.9). Catalysed by arylformamidase: kynB (BURPS668_0894).
- meso-Tartaric acid <=> 2-Hydroxy-3-oxosuccinate. meso-Tartaric acid + NAD+ <=> 2-Hydroxy-3-oxosuccinate + NADH + H+ (R02545, EC 1.1.1.93). Catalysed by tartrate dehydrogenase/decarboxylase / D-malate dehydrogenase: BURPS668_A0015.
- (R,R)-Tartaric acid <=> 2-Hydroxy-3-oxosuccinate. (R,R)-Tartaric acid + NAD+ <=> 2-Hydroxy-3-oxosuccinate + NADH + H+ (R06180, EC 1.1.1.93). Catalysed by tartrate dehydrogenase/decarboxylase / D-malate dehydrogenase: BURPS668_A0015.

## Compounds on the reference map, across all species
Oxygen; CO2; Ammonia; Pyruvate; Acetyl-CoA; L-Glutamate; 2-Oxoglutarate; Hydrogen peroxide; Acetate; Oxaloacetate; Glycine; Succinate; Glyoxylate; L-Aspartate; Formate; L-Glutamine; L-Serine; Succinyl-CoA; Propanoyl-CoA; Glycerone phosphate; Butanoyl-CoA; (S)-Malate; Citrate; Glycolate; Hydroxypyruvate; 3-Phospho-D-glycerate; Oxalate; D-Glycerate; Glycolaldehyde; Isocitrate; Oxalyl-CoA; Acetoacetyl-CoA; cis-Aconitate; meso-Tartaric acid; 2-Phospho-D-glycerate; (S)-Methylmalonyl-CoA; Formyl-CoA; Crotonoyl-CoA; Pentanoyl-CoA; (R,R)-Tartaric acid; Dihydroxyfumarate; 2-Phosphoglycolate; 4-Hydroxy-2-oxoglutarate; 2-Hydroxy-3-oxopropanoate; D-Ribulose 1,5-bisphosphate; (R)-Methylmalonyl-CoA; Ethylene glycol; Mesaconate; 3-Ethylmalate; 3-Oxalomalate; 3-Propylmalate; Formyl phosphate; 2-Hydroxy-3-oxoadipate; 2-Hydroxy-3-oxosuccinate; trans-2,3-Epoxysuccinate; (R)-3-Hydroxybutanoyl-CoA; L-threo-3-Methylaspartate; L-Malyl-CoA; Iminoaspartate; L-erythro-3-Methylmalyl-CoA; 2-Methylfumaryl-CoA; N-Formylderivatives; (2S)-Ethylmalonyl-CoA; (2S)-Methylsuccinyl-CoA; D-erythro-3-Hydroxyaspartate; (2R)-Ethylmalonyl-CoA; D-Ribulose 1-phosphate

## Modules complete in this genome
- Glyoxylate cycle (M00012)
- Glycine cleavage system (M00621)

## Related pathways
- Glycolysis / Gluconeogenesis; Citrate cycle (TCA cycle); Pentose phosphate pathway; Ascorbate and aldarate metabolism; Fatty acid degradation; Purine metabolism; Alanine, aspartate and glutamate metabolism; Glycine, serine and threonine metabolism; Cysteine and methionine metabolism; Pyruvate metabolism; Carbon fixation by Calvin cycle; Vitamin B6 metabolism; Nitrogen metabolism
